# Nitrogen cycle - Aliiroseovarius crassostreae
KEGG pathway acro01310
Organism: Aliiroseovarius crassostreae (Prokaryotes > Bacteria > Alphaproteobacteria > Aliiroseovarius)
Genes are placed on KEGG's reference pathway by orthology. The organism may not use every step.
Class: Pathway map

## Denitrification, nitrate => nitrogen (module M00529, complete in this genome)
1. Nitrate => Nitrite. Nitrite + Acceptor + H2O <=> Nitrate + Reduced acceptor (R00798, EC 1.7.99.-). Catalysed by nitrate reductase (cytochrome): napA (K3J57_09765); nitrate reductase (cytochrome), electron transfer subunit: K3J57_09750.
* Alternative to step 1: Nitrate => Nitrite. 2 Ferrocytochrome + Nitrate <=> 2 Ferricytochrome + Nitrite + H2O (R03071, EC 1.9.6.1). Catalysed by nitrate reductase (cytochrome): napA.
2. Nitrite => Nitric oxide. Nitric oxide + H2O + Ferricytochrome c <=> Nitrite + Ferrocytochrome c + H+ (R00783, EC 1.7.2.1). Catalysed by nitrite reductase (NO-forming) / hydroxylamine reductase: K3J57_12875. Alternatively: Nitric oxide + H2O + Oxidized azurin <=> Nitrite + Reduced azurin + H+ (R00785, EC 1.7.2.1). Catalysed by nitrite reductase (NO-forming) / hydroxylamine reductase: K3J57_12875.
3. Nitric oxide => Nitrous oxide. 2 Nitric oxide + 2 Ferrocytochrome c + 2 H+ <=> Nitrous oxide + 2 Ferricytochrome c + H2O (R00294, EC 1.7.2.5). Catalysed by nitric oxide reductase subunit C: K3J57_14150; nitric oxide reductase subunit B: K3J57_14155.
4. Nitrous oxide => Nitrogen. Nitrogen + 2 Ferricytochrome c + H2O <=> Nitrous oxide + 2 Ferrocytochrome c + 2 H+ (R02804, EC 1.7.2.4). Catalysed by nitrous-oxide reductase: nosZ (K3J57_14210).

## Modules complete in this genome
* Denitrification, nitrate => nitrogen (M00529)
